glycolysis I (from glucose 6-phosphate) in an organism or community that the file does not name
Subsystem of GCA_900106755.1 (dienerlab/2026_strain_course), a genome-scale metabolic model of an organism or community that the file does not name. It holds 44 reactions and 19 genes.

1. 2-phospho-D-glycerate hydro-lyase (phosphoenolpyruvate-forming), EC 4.2.1.11
   2-Phospho-D-glycerate ⇌ H2O + Phosphoenolpyruvate  (cytosol)
   Genes: FNNN01000027_1_58
   KEGG R00658; MetaNetX MNXR97932

2. ATP:pyruvate 2-O-phosphotransferase, EC 2.7.1.40
   H+ + ADP + Phosphoenolpyruvate → Pyruvate + ATP  (cytosol)
   Genes: FNNN01000022_1_46
   KEGG R00200; MetaNetX MNXR103371

3. ATP:pyruvate,water phosphotransferase, EC 2.7.9.2
   Pyruvate + H2O + ATP → 3 H+ + Phosphate + AMP + Phosphoenolpyruvate  (cytosol)
   KEGG R00199; MetaNetX MNXR103140

4. GTP:pyruvate 2-O-phosphotransferase, EC 2.7.1.40
   H+ + Phosphoenolpyruvate + GDP → Pyruvate + GTP  (cytosol)
   Genes: FNNN01000022_1_46
   KEGG R00430; MetaNetX MNXR100460

5. CTP:pyruvate 2-O-phosphotransferase, EC 2.7.1.40
   H+ + Phosphoenolpyruvate + CDP → Pyruvate + CTP  (cytosol)
   Genes: FNNN01000022_1_46
   KEGG R00572; MetaNetX MNXR103373

6. CTP:D-fructose-6-phosphate 1-phosphotransferase, EC 2.7.1.11
   CTP + D-fructose-6-phosphate → H+ + CDP + D-fructose-1,6-bisphosphate  (cytosol)
   Genes: FNNN01000002_1_147 or FNNN01000007_1_37 or FNNN01000016_1_9
   KEGG R00767; MetaNetX MNXR106674

7. D-Fructose-1,6-bisphosphate 1-phosphohydrolase, EC 3.1.3.11
   H2O + D-fructose-1,6-bisphosphate → Phosphate + D-fructose-6-phosphate  (cytosol)
   Genes: FNNN01000003_1_183
   KEGG R00762; MetaNetX MNXR106670

8. ATP:D-fructose-6-phosphate 1-phosphotransferase, EC 2.7.1.11
   ATP + D-fructose-6-phosphate → H+ + ADP + D-fructose-1,6-bisphosphate  (cytosol)
   Genes: FNNN01000002_1_147 or FNNN01000007_1_37 or FNNN01000016_1_9
   KEGG R00756; MetaNetX MNXR106666

9. D-fructose-1,6-bisphosphate D-glyceraldehyde-3-phosphate-lyase (glycerone-phosphate-forming), EC 4.1.2.13
   D-fructose-1,6-bisphosphate ⇌ Glycerone-phosphate + Glyceraldehyde3-phosphate  (cytosol)
   Genes: FNNN01000004_1_2 or FNNN01000004_1_35 or FNNN01000007_1_41
   KEGG R01068; MetaNetX MNXR99459

10. D-glyceraldehyde-3-phosphate aldose-ketose-isomerase, EC 5.3.1.1
   Glyceraldehyde3-phosphate ⇌ Glycerone-phosphate  (cytosol)
   Genes: FNNN01000001_1_259
   KEGG R01015; MetaNetX MNXR104918

11. Sedoheptulose 1,7-bisphosphate D-glyceraldehyde-3-phosphate-lyase, EC 4.1.2.13
   Sedoheptulose 1,7-bisphosphate ⇌ Glycerone-phosphate + D-Erythrose4-phosphate  (cytosol)
   Genes: FNNN01000004_1_2 or FNNN01000004_1_35 or FNNN01000007_1_41
   KEGG R01829; MetaNetX MNXR99461

12. D-Fructose 1-phosphate D-glyceraldehyde-3-phosphate-lyase, EC 4.1.2.13
   D-fructose-1-phosphate ⇌ Glycerone-phosphate + D-Glyceraldehyde  (cytosol)
   Genes: FNNN01000004_1_2 or FNNN01000004_1_35 or FNNN01000007_1_41
   KEGG R02568; MetaNetX MNXR99460

13. beta-D-fructose-1,6-bisphosphate D-glyceraldehyde-3-phosphate-lyase (glycerone-phosphate-forming), EC 4.1.2.13
   1,6-di-O-phosphonato-beta-D-fructofuranose ⇌ Glycerone-phosphate + Glyceraldehyde3-phosphate  (cytosol)
   Genes: FNNN01000004_1_2 or FNNN01000004_1_35 or FNNN01000007_1_41

14. D-Glyceraldehyde-3-phosphate:NAD+ oxidoreductase(phosphorylating), EC 1.2.1.12
   Phosphate + NAD + Glyceraldehyde3-phosphate ⇌ H+ + NADH + 1,3-Bisphospho-D-glycerate  (cytosol)
   Genes: FNNN01000028_1_60
   KEGG R01061; MetaNetX MNXR100040

15. ATP:3-phospho-D-glycerate 1-phosphotransferase, EC 2.7.2.3
   ATP + 3-Phosphoglycerate ⇌ ADP + 1,3-Bisphospho-D-glycerate  (cytosol)
   Genes: FNNN01000004_1_16
   KEGG R01512; MetaNetX MNXR102538

16. 3-phospho-D-glycerate 1,2-phosphomutase, EC 5.4.2.11
   H+ + 1,3-Bisphospho-D-glycerate → DPG  (cytosol)
   Genes: FNNN01000004_1_3 or FNNN01000007_1_40
   KEGG R01662; MetaNetX MNXR107112

17. 2,3-bisphospho-D-glycerate 2-phosphohydrolase, EC 5.4.2.11
   H2O + DPG → 2 H+ + Phosphate + 3-Phosphoglycerate  (cytosol)
   Genes: FNNN01000004_1_3 or FNNN01000007_1_40

18. 2-Phospho-D-glycerate 2,3-phosphomutase, EC 5.4.2.12
   2-Phospho-D-glycerate ⇌ 3-Phosphoglycerate  (cytosol)
   Genes: FNNN01000004_1_3 or FNNN01000007_1_40 or FNNN01000016_1_74 or FNNN01000024_1_63
   KEGG R01518; MetaNetX MNXR102547

19. UTP:D-fructose-6-phosphate 1-phosphotransferase, EC 2.7.1.11
   UTP + D-fructose-6-phosphate → H+ + UDP + D-fructose-1,6-bisphosphate  (cytosol)
   Genes: FNNN01000002_1_147 or FNNN01000007_1_37 or FNNN01000016_1_9
   KEGG R00769; MetaNetX MNXR106676

20. ITP:D-fructose-6-phosphate 1-phosphotransferase, EC 2.7.1.11
   ITP + D-fructose-6-phosphate → H+ + IDP + D-fructose-1,6-bisphosphate  (cytosol)
   Genes: FNNN01000002_1_147 or FNNN01000007_1_37 or FNNN01000016_1_9
   KEGG R00770; MetaNetX MNXR106677

21. ITP:pyruvate 2-O-phosphotransferase, EC 2.7.1.40
   H+ + Phosphoenolpyruvate + IDP → Pyruvate + ITP  (cytosol)
   Genes: FNNN01000022_1_46
   KEGG R00724; MetaNetX MNXR103374

22. ITP:Sedoheptulose 7-phosphate 1-phosphotransferase, EC 2.7.1.11
   ITP + Sedoheptulose7-phosphate → H+ + IDP + Sedoheptulose 1,7-bisphosphate  (cytosol)
   Genes: FNNN01000002_1_147 or FNNN01000007_1_37 or FNNN01000016_1_9

23. ITP:D-Tagatose 6-phosphate 1-phosphotransferase, EC 2.7.1.11
   ITP + D-Tagatose 6-phosphate → H+ + IDP + D-Tagatose 1,6-biphosphate  (cytosol)
   Genes: FNNN01000002_1_147 or FNNN01000007_1_37 or FNNN01000016_1_9
   KEGG R03239; MetaNetX MNXR108041

24. ITP:D-fructose-6-phosphate 1-phosphotransferase, EC 2.7.1.11
   ITP + 6-O-phosphonato-beta-D-fructofuranose → H+ + IDP + 1,6-di-O-phosphonato-beta-D-fructofuranose  (cytosol)
   Genes: FNNN01000002_1_147 or FNNN01000007_1_37 or FNNN01000016_1_9

25. beta-D-Fructose 1,6-bisphosphate 1-phosphohydrolase, EC 3.1.3.11
   H2O + 1,6-di-O-phosphonato-beta-D-fructofuranose → Phosphate + 6-O-phosphonato-beta-D-fructofuranose  (cytosol)
   Genes: FNNN01000003_1_183

26. CTP:D-fructose-6-phosphate 1-phosphotransferase, EC 2.7.1.11
   CTP + 6-O-phosphonato-beta-D-fructofuranose → H+ + CDP + 1,6-di-O-phosphonato-beta-D-fructofuranose  (cytosol)
   Genes: FNNN01000002_1_147 or FNNN01000007_1_37 or FNNN01000016_1_9

27. Fructose-bisphosphatase, EC 3.1.3.11
   H2O + 1,6-di-O-phosphonato-beta-D-fructofuranose → Phosphate + D-fructose-6-phosphate  (cytosol)
   Genes: FNNN01000003_1_183

28. D-glucose-6-phosphate aldose-ketose-isomerase, EC 5.3.1.9
   D-glucose-6-phosphate ⇌ D-fructose-6-phosphate  (cytosol)
   Genes: FNNN01000001_1_104 or FNNN01000008_1_145 or FNNN01000033_1_36
   KEGG R00771; MetaNetX MNXR106678

29. beta-D-Glucose 6-phosphate ketol-isomerase, EC 5.3.1.9
   beta-D-Glucose 6-phosphate ⇌ D-fructose-6-phosphate  (cytosol)
   Genes: FNNN01000001_1_104 or FNNN01000008_1_145 or FNNN01000033_1_36

30. UTP:D-fructose-6-phosphate 1-phosphotransferase, EC 2.7.1.11
   UTP + 6-O-phosphonato-beta-D-fructofuranose → H+ + UDP + 1,6-di-O-phosphonato-beta-D-fructofuranose  (cytosol)
   Genes: FNNN01000002_1_147 or FNNN01000007_1_37 or FNNN01000016_1_9

31. alpha-D-Glucose 6-phosphate ketol-isomerase, EC 5.3.1.9
   6-O-phosphonato-alpha-D-glucopyranose ⇌ 6-O-phosphonato-beta-D-fructofuranose  (cytosol)
   Genes: FNNN01000001_1_104 or FNNN01000008_1_145 or FNNN01000033_1_36

32. ATP:D-fructose-6-phosphate 1-phosphotransferase, EC 2.7.1.11
   ATP + 6-O-phosphonato-beta-D-fructofuranose → H+ + ADP + 1,6-di-O-phosphonato-beta-D-fructofuranose  (cytosol)
   Genes: FNNN01000002_1_147 or FNNN01000007_1_37 or FNNN01000016_1_9

33. CTP:Sedoheptulose 7-phosphate 1-phosphotransferase, EC 2.7.1.11
   CTP + Sedoheptulose7-phosphate → H+ + CDP + Sedoheptulose 1,7-bisphosphate  (cytosol)
   Genes: FNNN01000002_1_147 or FNNN01000007_1_37 or FNNN01000016_1_9

34. CTP:D-Tagatose 6-phosphate 1-phosphotransferase, EC 2.7.1.11
   CTP + D-Tagatose 6-phosphate → H+ + CDP + D-Tagatose 1,6-biphosphate  (cytosol)
   Genes: FNNN01000002_1_147 or FNNN01000007_1_37 or FNNN01000016_1_9
   KEGG R03237; MetaNetX MNXR108039

35. UTP:pyruvate 2-O-phosphotransferase, EC 2.7.1.40
   H+ + UDP + Phosphoenolpyruvate → Pyruvate + UTP  (cytosol)
   Genes: FNNN01000022_1_46
   KEGG R00659; MetaNetX MNXR103372

36. UTP:Sedoheptulose 7-phosphate 1-phosphotransferase, EC 2.7.1.11
   UTP + Sedoheptulose7-phosphate → H+ + UDP + Sedoheptulose 1,7-bisphosphate  (cytosol)
   Genes: FNNN01000002_1_147 or FNNN01000007_1_37 or FNNN01000016_1_9

37. UTP:D-Tagatose 6-phosphate 1-phosphotransferase, EC 2.7.1.11
   UTP + D-Tagatose 6-phosphate → H+ + UDP + D-Tagatose 1,6-biphosphate  (cytosol)
   Genes: FNNN01000002_1_147 or FNNN01000007_1_37 or FNNN01000016_1_9
   KEGG R03238; MetaNetX MNXR108040

38. dATP:pyruvate 2-O-phosphotransferase, EC 2.7.1.40
   H+ + Phosphoenolpyruvate + dADP → Pyruvate + dATP  (cytosol)
   Genes: FNNN01000022_1_46
   KEGG R01138; MetaNetX MNXR97145

39. dGTP:pyruvate 2-O-phosphotransferase, EC 2.7.1.40
   H+ + Phosphoenolpyruvate + dGDP → Pyruvate + dGTP  (cytosol)
   Genes: FNNN01000022_1_46
   KEGG R01858; MetaNetX MNXR95613

40. NTP:pyruvate O2-phosphotransferase, EC 2.7.1.40
   H+ + Phosphoenolpyruvate + NDP → Pyruvate + NTP  (cytosol)
   Genes: FNNN01000022_1_46
   KEGG R02320; MetaNetX MNXR107441

41. ATP:Sedoheptulose 7-phosphate 1-phosphotransferase, EC 2.7.1.11
   ATP + Sedoheptulose7-phosphate → H+ + ADP + Sedoheptulose 1,7-bisphosphate  (cytosol)
   Genes: FNNN01000002_1_147 or FNNN01000007_1_37 or FNNN01000016_1_9
   KEGG R01843; MetaNetX MNXR102510

42. alpha-D-Glucose 6-phosphate ketol-isomerase, EC 5.3.1.9
   D-glucose-6-phosphate ⇌ beta-D-Glucose 6-phosphate  (cytosol)
   Genes: FNNN01000001_1_104 or FNNN01000008_1_145 or FNNN01000033_1_36

43. ATP:D-tagatose-6-phosphate 1-phosphotransferase, EC 2.7.1.11
   ATP + D-Tagatose 6-phosphate → H+ + ADP + D-Tagatose 1,6-biphosphate  (cytosol)
   Genes: FNNN01000002_1_147 or FNNN01000007_1_37 or FNNN01000016_1_9
   KEGG R03236; MetaNetX MNXR102509

44. 3-Phospho-D-erythronate hydro-lyase, EC 4.2.1.11
   3-Phospho-D-erythronate ⇌ H2O + Phosphoenol-4-deoxy-3-tetrulosonate  (cytosol)
   Genes: FNNN01000027_1_58
   KEGG R04206; MetaNetX MNXR108733

Genes: FNNN01000022_1_46, FNNN01000027_1_58, FNNN01000002_1_147, FNNN01000007_1_37, FNNN01000016_1_9, FNNN01000003_1_183, FNNN01000001_1_104, FNNN01000008_1_145, FNNN01000033_1_36, FNNN01000001_1_259, FNNN01000028_1_60, FNNN01000004_1_2, FNNN01000004_1_35, FNNN01000007_1_41, FNNN01000004_1_16, FNNN01000004_1_3, FNNN01000007_1_40, FNNN01000016_1_74, FNNN01000024_1_63